Cardiolipin Biosynthesis CL(11:0/i-15:0/i-21:0/i-22:0) (SMP0188157)

Organism: Homo sapiens
Category: Metabolite Pathway / Metabolic

Description
Cardiolipin (CL) is an important component of the inner mitochondrial membrane where it constitutes about 20% of the total lipid composition. It is essential for the optimal function of numerous enzymes that are involved in mitochondrial energy metabolism (Wikipedia). Cardiolipin biosynthesis occurs mainly in the mitochondria, but there also exists an alternative synthesis route for CDP-diacylglycerol that takes place in the endoplasmic reticulum. This second route may supplement this pathway. All membrane-localized enzymes are coloured dark green in the image. First, dihydroxyacetone phosphate (or glycerone phosphate) from glycolysis is used by the cytosolic enzyme glycerol-3-phosphate dehydrogenase [NAD(+)] to synthesize sn-glycerol 3-phosphate. Second, the mitochondrial outer membrane enzyme glycerol-3-phosphate acyltransferase esterifies an acyl-group to the sn-1 position of sn-glycerol 3-phosphate to form 1-acyl-sn-glycerol 3-phosphate (lysophosphatidic acid or LPA). Third, the enzyme 1-acyl-sn-glycerol-3-phosphate acyltransferase converts LPA into phosphatidic acid (PA or 1,2-diacyl-sn-glycerol 3-phosphate) by esterifying an acyl-group to the sn-2 position of the glycerol backbone. PA is then transferred to the inner mitochondrial membrane to continue cardiolipin synthesis. Fourth, magnesium-dependent phosphatidate cytidylyltransferase catalyzes the conversion of PA into CDP-diacylglycerol. Fifth, CDP-diacylglycerol--glycerol-3-phosphate 3-phosphatidyltransferase synthesizes phosphatidylglycerophosphate (PGP). Sixth, phosphatidylglycerophosphatase and protein-tyrosine phosphatase dephosphorylates PGP to form phosphatidylglycerol (PG). Last, cardiolipin synthase catalyzes the synthesis of cardiolipin by transferring a phosphatidyl group from a second CDP-diacylglycerol to PG. It requires a divalent metal cation cofactor.

Reactions among these elements
1. Dihydroxyacetone phosphate + NADH => Glycerol 3-phosphate + NAD; catalysed by Glycerol-3-phosphate dehydrogenase [NAD(+)], cytoplasmic (GPD1)

Proteins
Glycerol-3-phosphate dehydrogenase [NAD(+)], cytoplasmic (GPD1, P21695); 1-Acyl-sn-glycerol-3-phosphate acyltransferase epsilon (AGPAT5, Q9NUQ2); Phosphatidate cytidylyltransferase 2 (CDS2, O95674); CDP-diacylglycerol--glycerol-3-phosphate 3-phosphatidyltransferase, mitochondrial (PGS1, Q32NB8); Phosphatidylglycerophosphatase and protein-tyrosine phosphatase 1 (PTPMT1, Q8WUK0); Cardiolipin synthase (CRLS1, Q9UJA2); Glycerol-3-phosphate acyltransferase

Genes in the diagram
GPAM

Metabolites
CDP-DG(i-21:0/i-22:0); Coenzyme A; Cytidine monophosphate; Cytidine triphosphate; Dihydroxyacetone phosphate; Glycerol 3-phosphate; Hydrogen Ion; Isopentadecanoyl-CoA; NAD; NADH; PG(16:0/16:0); Phosphate; Pyrophosphate; Undecanoyl-CoA; Water

References
PMID 16678169, PMID 21173190, PMID 22409430, PMID 16460752, PMID 24549054, PMID 7772607, PMID 14702039, PMID 17974005